One subsystem of Lu2019 - Genome scale metabolic model for Saccharomyces cerevisiae - yeastGEM8.5.0 (BioModels BIOMD0000001063), a genome-scale metabolic model of Saccharomyces cerevisiae: 1 reaction and 1 gene.
The model assigns no subsystems; reactions are grouped by the KEGG pathway of their KEGG reaction, so a group may be only a fragment of its pathway.

- H2O + NAD + Perillyl aldehyde <-> 2 H+ + NADH + Perillic acid in the cytoplasm. Aldehyde:NAD+ oxidoreductase (EC 1.2.1.3), encoded by HFD1. added after new annotation (PR #142) | model.S(601,3667) curated (PR #222)

Subsystem: Limonene and pinene degradation